One subsystem of blankName (JBiaggi/GECKO), a genome-scale metabolic model of Yarrowia lipolytica CLIB122: 54 reactions and 18 genes.

1. squalene epoxidase (NAD)
   H+_p+1 [endoplasmic reticulum] + oxygen [endoplasmic reticulum] + NADH [endoplasmic reticulum] + squalene [endoplasmic reticulum] + 10.714 prot_Q6C5R8 [cytoplasm] => H2O [endoplasmic reticulum] + (S)-2,3-epoxysqualene [endoplasmic reticulum] + NAD [endoplasmic reticulum]
   Genes: YALI0E15730g Closed in the default model.

2. squalene epoxidase (NADP)
   H+_p+1 [endoplasmic reticulum] + NADPH [endoplasmic reticulum] + oxygen [endoplasmic reticulum] + squalene [endoplasmic reticulum] + 10.714 prot_Q6C5R8 [cytoplasm] => NADP(+) [endoplasmic reticulum] + H2O [endoplasmic reticulum] + (S)-2,3-epoxysqualene [endoplasmic reticulum]
   Genes: YALI0E15730g

3. C-s24 sterol reductase
   H+_p+1 [endoplasmic reticulum] + NADPH [endoplasmic reticulum] + ergosta-5,7,22,24(28)-tetraen-3beta-ol [endoplasmic reticulum] + 10.9904 prot_Q6C8J1 [cytoplasm] => NADP(+) [endoplasmic reticulum] + ergosterol [endoplasmic reticulum]
   Genes: YALI0D19206g

4. ergosteryl ester hydrolase (16:1), lipid particle
   ergosteryl palmitoleate [lipid particle] + H2O [lipid particle] + 5.42952 prot_Q6C3U6 [cytoplasm] => ergosterol [lipid particle] + H+_p+1 [lipid particle] + palmitoleate [lipid particle]
   Genes: YALI0E32035g

5. ergosteryl ester hydrolase (16:1), lipid particle
   ergosteryl palmitoleate [lipid particle] + H2O [lipid particle] + 7.07434 prot_Q6C7I7 [cytoplasm] => ergosterol [lipid particle] + H+_p+1 [lipid particle] + palmitoleate [lipid particle]
   Genes: YALI0E00528g

6. ergosteryl ester hydrolase (18:1), lipid particle
   H2O [lipid particle] + ergosteryl oleate [lipid particle] + 5.39931 prot_Q6C3U6 [cytoplasm] => ergosterol [lipid particle] + H+_p+1 [lipid particle] + oleate [lipid particle]
   Genes: YALI0E32035g

7. ergosteryl ester hydrolase (18:1), lipid particle
   H2O [lipid particle] + ergosteryl oleate [lipid particle] + 7.04632 prot_Q6C7I7 [cytoplasm] => ergosterol [lipid particle] + H+_p+1 [lipid particle] + oleate [lipid particle]
   Genes: YALI0E00528g

8. episteryl ester hydrolase (16:1), lipid particle
   H2O [lipid particle] + episteryl palmitoleate [lipid particle] + 7.05215 prot_Q6C7I7 [cytoplasm] => H+_p+1 [lipid particle] + palmitoleate [lipid particle] + episterol [lipid particle]
   Genes: YALI0E00528g

9. episteryl ester hydrolase (18:1), lipid particle
   H2O [lipid particle] + episteryl oleate [lipid particle] + 7.00394 prot_Q6C7I7 [cytoplasm] => H+_p+1 [lipid particle] + oleate [lipid particle] + episterol [lipid particle]
   Genes: YALI0E00528g

10. fecosteryl ester hydrolase (16:1), lipid particle
   H2O [lipid particle] + fecosteryl palmitoleate [lipid particle] + 7.10695 prot_Q6C7I7 [cytoplasm] => H+_p+1 [lipid particle] + palmitoleate [lipid particle] + fecosterol [lipid particle]
   Genes: YALI0E00528g

11. fecosteryl ester hydrolase (18:1), lipid particle
   H2O [lipid particle] + fecosteryl oleate [lipid particle] + 7.07774 prot_Q6C7I7 [cytoplasm] => H+_p+1 [lipid particle] + oleate [lipid particle] + fecosterol [lipid particle]
   Genes: YALI0E00528g

12. lanosteryl ester hydrolase (16:1), lipid particle
   H2O [lipid particle] + lanosteryl palmitoleate [lipid particle] + 7.42444 prot_Q6C7I7 [cytoplasm] => H+_p+1 [lipid particle] + palmitoleate [lipid particle] + lanosterol [lipid particle]
   Genes: YALI0E00528g

13. lanosteryl ester hydrolase (18:1), lipid particle
   H2O [lipid particle] + lanosteryl oleate [lipid particle] + 7.35896 prot_Q6C7I7 [cytoplasm] => H+_p+1 [lipid particle] + oleate [lipid particle] + lanosterol [lipid particle]
   Genes: YALI0E00528g

14. zymosteryl ester hydrolase (16:1), lipid particle
   H2O [lipid particle] + zymosteryl palmitoleate [lipid particle] + 6.96776 prot_Q6C7I7 [cytoplasm] => H+_p+1 [lipid particle] + palmitoleate [lipid particle] + zymosterol [lipid particle]
   Genes: YALI0E00528g

15. zymosteryl ester hydrolase (18:1), lipid particle
   H2O [lipid particle] + zymosteryl oleate [lipid particle] + 6.94504 prot_Q6C7I7 [cytoplasm] => H+_p+1 [lipid particle] + oleate [lipid particle] + zymosterol [lipid particle]
   Genes: YALI0E00528g

16. zymosteryl ester hydrolase (16:1), cell envelope
   H2O [cell envelope] + zymosteryl palmitoleate [cell envelope] + 6.96776 prot_Q6C7I7 [cytoplasm] => zymosterol [cell envelope] + palmitoleate [cell envelope] + H+_p+1 [cell envelope]
   Genes: YALI0E00528g

17. zymosteryl ester hydrolase (18:1), cell envelope
   H2O [cell envelope] + zymosteryl oleate [cell envelope] + 6.94504 prot_Q6C7I7 [cytoplasm] => zymosterol [cell envelope] + oleate [cell envelope] + H+_p+1 [cell envelope]
   Genes: YALI0E00528g

18. lanosterol synthase
   (S)-2,3-epoxysqualene + 0.782979 prot_Q6C2X2 => lanosterol  (cytoplasm)
   Genes: YALI0F04378g

19. cytochrome P450 lanosterol 14-alpha-demethylase (NADP)
   2 H+_p+1 + 3 oxygen + 3 NADPH + lanosterol + 1.81189 prot_F2Z6C9 + 1.33843 prot_Q6CFP4 => 4 H2O + formate + 4,4-dimethyl-5alpha-cholesta-8,14,24-trien-3beta-ol + 3 NADP(+)  (cytoplasm)
   Genes: YALI0D04422g and YALI0B05126g

20. C-14 sterol reductase
   H+_p+1 + 4,4-dimethyl-5alpha-cholesta-8,14,24-trien-3beta-ol + NADPH + 0.808975 prot_Q6CDK2 => 14-demethyllanosterol + NADP(+)  (cytoplasm)
   Genes: YALI0B23298g

21. C-4 sterol methyl oxidase (4,4-dimethylzymosterol)
   3 H+_p+1 + 3 oxygen + 14-demethyllanosterol + 3 NADPH + 0.713969 prot_Q6C231 => 4 H2O + 4beta-methylzymosterol-4alpha-carboxylic acid + 3 NADP(+)  (cytoplasm)
   Genes: YALI0F11297g

22. C-3 sterol dehydrogenase (4-methylzymosterol)
   4beta-methylzymosterol-4alpha-carboxylic acid + NADP(+) + 9.84722 prot_Q6CB38 => H+_p+1 + 3-dehydro-4-methylzymosterol + NADPH + CO2  (cytoplasm)
   Genes: YALI0C22165g

23. squalene synthase
   H+_p+1 + NADPH + 2 farnesyl diphosphate + 4.30513 prot_Q9Y753 => 2 diphosphate + NADP(+) + squalene  (cytoplasm)
   Genes: YALI0A10076g

24. C-3 sterol dehydrogenase
   zymosterol intermediate 1c + NADP(+) + 14.4899 prot_Q6CB38 => H+_p+1 + zymosterol intermediate 2 + NADPH + CO2  (cytoplasm)
   Genes: YALI0C22165g

25. C-22 sterol desaturase (NADP)
   H+_p+1 + oxygen + ergosta-5,7,24(28)-trien-3beta-ol + NADPH + 11.5831 prot_Q6CGM4 => 2 H2O + ergosta-5,7,22,24(28)-tetraen-3beta-ol + NADP(+)  (cytoplasm)
   Genes: YALI0A18062g

26. C-3 sterol keto reductase (4-methylzymosterol)
   H+_p+1 + 3-dehydro-4-methylzymosterol + NADPH + 0.779469 prot_Q6CE88 => 4alpha-methylzymosterol + NADP(+)  (cytoplasm)
   Genes: YALI0B17644g

27. C-4 methyl sterol oxidase
   H+_p+1 + oxygen + 4alpha-methylzymosterol + NADPH + 0.713969 prot_Q6C231 => H2O + zymosterol intermediate 1a + NADP(+)  (cytoplasm)
   Genes: YALI0F11297g

28. C-4 methyl sterol oxidase
   H+_p+1 + oxygen + zymosterol intermediate 1a + NADPH + 0.713969 prot_Q6C231 => 2 H2O + zymosterol intermediate 1b + NADP(+)  (cytoplasm)
   Genes: YALI0F11297g

29. C-4 methyl sterol oxidase
   H+_p+1 + oxygen + zymosterol intermediate 1b + NADPH + 0.713969 prot_Q6C231 => H2O + zymosterol intermediate 1c + NADP(+)  (cytoplasm)
   Genes: YALI0F11297g

30. C-3 sterol keto reductase (zymosterol)
   H+_p+1 + zymosterol intermediate 2 + NADPH + 0.779469 prot_Q6CE88 => zymosterol + NADP(+)  (cytoplasm)
   Genes: YALI0B17644g

31. S-adenosyl-methionine delta-24-sterol-c-methyltransferase
   S-adenosyl-L-methionine + zymosterol + 14.1062 prot_Q6C2D9 => H+_p+1 + S-adenosyl-L-homocysteine + fecosterol  (cytoplasm)
   Genes: YALI0F08701g

32. C-5 sterol desaturase
   H+_p+1 + oxygen + episterol + NADPH + 8.87842 prot_Q6C8C2 => 2 H2O + ergosta-5,7,24(28)-trien-3beta-ol + NADP(+)  (cytoplasm)
   Genes: YALI0D20878g

33. C-8 sterol isomerase
   fecosterol + 0.976027 prot_Q6CEA6 => episterol  (cytoplasm)
   Genes: YALI0B17204g

34. C-8 sterol isomerase
   fecosterol + 4.02243 prot_Q6C3U4 => episterol  (cytoplasm)
   Genes: YALI0E32065g

35. acyl-CoA:sterol acyltransferase (oleoyl-CoA:episterol), ER membrane
   oleoyl-CoA [endoplasmic reticulum membrane] + episterol [endoplasmic reticulum membrane] + 0.138889 prot_Q6C2M6 [cytoplasm] => CoA [endoplasmic reticulum membrane] + episteryl oleate [endoplasmic reticulum membrane]
   Genes: YALI0F06578g

36. acyl-CoA:sterol acyltransferase (oleoyl-CoA:episterol), ER membrane (reversible)
   CoA [endoplasmic reticulum membrane] + episteryl oleate [endoplasmic reticulum membrane] + 0.0531945 prot_Q6C2M6 [cytoplasm] => oleoyl-CoA [endoplasmic reticulum membrane] + episterol [endoplasmic reticulum membrane]
   Genes: YALI0F06578g

37. acyl-CoA:sterol acyltransferase (oleoyl-CoA:ergosterol), ER membrane
   oleoyl-CoA [endoplasmic reticulum membrane] + ergosterol [endoplasmic reticulum membrane] + 0.138889 prot_Q6C2M6 [cytoplasm] => CoA [endoplasmic reticulum membrane] + ergosteryl oleate [endoplasmic reticulum membrane]
   Genes: YALI0F06578g

38. acyl-CoA:sterol acyltransferase (oleoyl-CoA:ergosterol), ER membrane (reversible)
   CoA [endoplasmic reticulum membrane] + ergosteryl oleate [endoplasmic reticulum membrane] + 0.0531945 prot_Q6C2M6 [cytoplasm] => oleoyl-CoA [endoplasmic reticulum membrane] + ergosterol [endoplasmic reticulum membrane]
   Genes: YALI0F06578g

39. acyl-CoA:sterol acyltransferase (oleoyl-CoA:fecosterol), ER membrane
   oleoyl-CoA [endoplasmic reticulum membrane] + fecosterol [endoplasmic reticulum membrane] + 0.138889 prot_Q6C2M6 [cytoplasm] => CoA [endoplasmic reticulum membrane] + fecosteryl oleate [endoplasmic reticulum membrane]
   Genes: YALI0F06578g

40. acyl-CoA:sterol acyltransferase (oleoyl-CoA:fecosterol), ER membrane (reversible)
   CoA [endoplasmic reticulum membrane] + fecosteryl oleate [endoplasmic reticulum membrane] + 0.0531945 prot_Q6C2M6 [cytoplasm] => oleoyl-CoA [endoplasmic reticulum membrane] + fecosterol [endoplasmic reticulum membrane]
   Genes: YALI0F06578g

41. acyl-CoA:sterol acyltransferase (oleoyl-CoA:lanosterol), ER membrane
   oleoyl-CoA [endoplasmic reticulum membrane] + lanosterol [endoplasmic reticulum membrane] + 0.138889 prot_Q6C2M6 [cytoplasm] => CoA [endoplasmic reticulum membrane] + lanosteryl oleate [endoplasmic reticulum membrane]
   Genes: YALI0F06578g

42. acyl-CoA:sterol acyltransferase (oleoyl-CoA:lanosterol), ER membrane (reversible)
   CoA [endoplasmic reticulum membrane] + lanosteryl oleate [endoplasmic reticulum membrane] + 0.0531945 prot_Q6C2M6 [cytoplasm] => oleoyl-CoA [endoplasmic reticulum membrane] + lanosterol [endoplasmic reticulum membrane]
   Genes: YALI0F06578g

43. acyl-CoA:sterol acyltransferase (oleoyl-CoA:zymosterol), ER membrane
   oleoyl-CoA [endoplasmic reticulum membrane] + zymosterol [endoplasmic reticulum membrane] + 0.138889 prot_Q6C2M6 [cytoplasm] => CoA [endoplasmic reticulum membrane] + zymosteryl oleate [endoplasmic reticulum membrane]
   Genes: YALI0F06578g

44. acyl-CoA:sterol acyltransferase (oleoyl-CoA:zymosterol), ER membrane (reversible)
   CoA [endoplasmic reticulum membrane] + zymosteryl oleate [endoplasmic reticulum membrane] + 0.0531945 prot_Q6C2M6 [cytoplasm] => oleoyl-CoA [endoplasmic reticulum membrane] + zymosterol [endoplasmic reticulum membrane]
   Genes: YALI0F06578g

45. acyl-CoA:sterol acyltransferase (palmitoleoyl-CoA:zymosterol), ER membrane
   zymosterol [endoplasmic reticulum membrane] + palmitoleoyl-CoA [endoplasmic reticulum membrane] + 0.134684 prot_Q6C2M6 [cytoplasm] => CoA [endoplasmic reticulum membrane] + zymosteryl palmitoleate [endoplasmic reticulum membrane]
   Genes: YALI0F06578g

46. acyl-CoA:sterol acyltransferase (palmitoleoyl-CoA:zymosterol), ER membrane (reversible)
   CoA [endoplasmic reticulum membrane] + zymosteryl palmitoleate [endoplasmic reticulum membrane] + 0.0531945 prot_Q6C2M6 [cytoplasm] => zymosterol [endoplasmic reticulum membrane] + palmitoleoyl-CoA [endoplasmic reticulum membrane]
   Genes: YALI0F06578g

47. acyl-CoA:sterol acyltransferase (palmitoleoyl-CoA:episterol), ER membrane
   episterol [endoplasmic reticulum membrane] + palmitoleoyl-CoA [endoplasmic reticulum membrane] + 0.134684 prot_Q6C2M6 [cytoplasm] => CoA [endoplasmic reticulum membrane] + episteryl palmitoleate [endoplasmic reticulum membrane]
   Genes: YALI0F06578g

48. acyl-CoA:sterol acyltransferase (palmitoleoyl-CoA:episterol), ER membrane (reversible)
   CoA [endoplasmic reticulum membrane] + episteryl palmitoleate [endoplasmic reticulum membrane] + 0.0531945 prot_Q6C2M6 [cytoplasm] => episterol [endoplasmic reticulum membrane] + palmitoleoyl-CoA [endoplasmic reticulum membrane]
   Genes: YALI0F06578g

49. acyl-CoA:sterol acyltransferase (palmitoleoyl-CoA:ergosterol), ER membrane
   ergosterol [endoplasmic reticulum membrane] + palmitoleoyl-CoA [endoplasmic reticulum membrane] + 0.134684 prot_Q6C2M6 [cytoplasm] => CoA [endoplasmic reticulum membrane] + ergosteryl palmitoleate [endoplasmic reticulum membrane]
   Genes: YALI0F06578g

50. acyl-CoA:sterol acyltransferase (palmitoleoyl-CoA:ergosterol), ER membrane (reversible)
   CoA [endoplasmic reticulum membrane] + ergosteryl palmitoleate [endoplasmic reticulum membrane] + 0.0531945 prot_Q6C2M6 [cytoplasm] => ergosterol [endoplasmic reticulum membrane] + palmitoleoyl-CoA [endoplasmic reticulum membrane]
   Genes: YALI0F06578g

51. acyl-CoA:sterol acyltransferase (palmitoleoyl-CoA:fecosterol), ER membrane
   fecosterol [endoplasmic reticulum membrane] + palmitoleoyl-CoA [endoplasmic reticulum membrane] + 0.134684 prot_Q6C2M6 [cytoplasm] => CoA [endoplasmic reticulum membrane] + fecosteryl palmitoleate [endoplasmic reticulum membrane]
   Genes: YALI0F06578g

52. acyl-CoA:sterol acyltransferase (palmitoleoyl-CoA:fecosterol), ER membrane (reversible)
   CoA [endoplasmic reticulum membrane] + fecosteryl palmitoleate [endoplasmic reticulum membrane] + 0.0531945 prot_Q6C2M6 [cytoplasm] => fecosterol [endoplasmic reticulum membrane] + palmitoleoyl-CoA [endoplasmic reticulum membrane]
   Genes: YALI0F06578g

53. acyl-CoA:sterol acyltransferase (palmitoleoyl-CoA:lanosterol), ER membrane
   lanosterol [endoplasmic reticulum membrane] + palmitoleoyl-CoA [endoplasmic reticulum membrane] + 0.134684 prot_Q6C2M6 [cytoplasm] => CoA [endoplasmic reticulum membrane] + lanosteryl palmitoleate [endoplasmic reticulum membrane]
   Genes: YALI0F06578g

54. acyl-CoA:sterol acyltransferase (palmitoleoyl-CoA:lanosterol), ER membrane (reversible)
   CoA [endoplasmic reticulum membrane] + lanosteryl palmitoleate [endoplasmic reticulum membrane] + 0.0531945 prot_Q6C2M6 [cytoplasm] => lanosterol [endoplasmic reticulum membrane] + palmitoleoyl-CoA [endoplasmic reticulum membrane]
   Genes: YALI0F06578g

Genes: YALI0E15730g, YALI0A10076g, YALI0F06578g, YALI0B23298g, YALI0A18062g, YALI0C22165g, YALI0B17644g, YALI0F11297g, YALI0D20878g, YALI0B17204g, YALI0E32065g, YALI0D19206g, YALI0D04422g, YALI0B05126g, YALI0E32035g, YALI0E00528g, YALI0F04378g, YALI0F08701g

Subsystem: Steroid biosynthesis